AGORA2 Pseudomonas stutzeri CCUG 29243: Transport, periplasmatic (part 1 of 2)
Organism: Pseudomonas stutzeri CCUG 29243
303 reactions.
Reactions are grouped by the subsystem they have in other AGORA2 strains.

1. 2-Hydroxyphenylacetate diffusion extracellular to periplasm
   2-Hydroxyphenylacetate [extracellular] <=> 2-Hydroxyphenylacetate [periplasm]

2. 2-Hydroxyphenylacetate transport in via proton symport reversible, periplasmatic
   2-Hydroxyphenylacetate [periplasm] + H+ [periplasm] <=> 2-Hydroxyphenylacetate [cytoplasm] + H+ [cytoplasm]

3. 5-Fluorouracil diffusion extracellular to periplasm
   5-Fluorouracil [extracellular] <=> 5-Fluorouracil [periplasm]

4. 5-Fluorouracil transport via Faciliated Diffusion, periplasmatic
   5-Fluorouracil [periplasm] <=> 5-Fluorouracil [cytoplasm]

5. 7-Aminoclonazepam diffusion extracellular to periplasm
   7-Aminoclonazepam [extracellular] <=> 7-Aminoclonazepam [periplasm]

6. 7-Aminoclonazepam transport, reversible, hypothetical reaction, periplasmatic
   7-Aminoclonazepam [periplasm] <=> 7-Aminoclonazepam [cytoplasm]

7. acetoacetate diffusion extracellular to periplasm
   Acetoacetate [extracellular] <=> Acetoacetate [periplasm]

8. Acetoacetate Transport via Proton Symport, periplasmatic
   Acetoacetate [periplasm] + H+ [periplasm] <=> Acetoacetate [cytoplasm] + H+ [cytoplasm]

9. N-acetyl-D-glucosamine diffusion extracellular to periplasm
   N-acetyl-D-glucosamine [extracellular] <=> N-acetyl-D-glucosamine [periplasm]

10. N-Acetyl-D-glucosamine transport via PEP:Pyr PTS, periplasmatic
   N-acetyl-D-glucosamine [periplasm] + Phosphoenolpyruvate [cytoplasm] => N-acetyl-D-glucosamine 6-phosphate(2-) [cytoplasm] + Pyruvate [cytoplasm]

11. Transport of Pyruvate Reversible via Proton Symport, periplasmatic
   H+ [periplasm] + Pyruvate [periplasm] <=> H+ [cytoplasm] + Pyruvate [cytoplasm]

12. acetate diffusion extracellular to periplasm
   Acetate [extracellular] <=> Acetate [periplasm]

13. acetate transporter, periplasmatic
   Acetate [periplasm] <=> Acetate [cytoplasm]

14. Adenine diffusion extracellular to periplasm
   Adenine [extracellular] <=> Adenine [periplasm]

15. Adenosylcobalamin diffusion extracellular to periplasm
   Adenosylcobalamin [extracellular] <=> Adenosylcobalamin [periplasm]

16. Adenosylcobalamin transport via ABC system, periplasmatic
   Adenosylcobalamin [periplasm] + ATP [cytoplasm] + H2O [cytoplasm] => Adenosylcobalamin [cytoplasm] + ADP [cytoplasm] + H+ [cytoplasm] + phosphate [cytoplasm]

17. 2-Oxoglutarate diffusion extracellular to periplasm
   2-Oxoglutarate [extracellular] <=> 2-Oxoglutarate [periplasm]

18. 2-oxoglutarate reversible transport via symport, periplasmatic
   2-Oxoglutarate [periplasm] + H+ [periplasm] <=> 2-Oxoglutarate [cytoplasm] + H+ [cytoplasm]

19. L-alanyl-L-aspartate diffusion extracellular to periplasm
   L-alanyl-L-aspartate [extracellular] <=> L-alanyl-L-aspartate [periplasm]

20. L-alanyl-L-aspartate transport via ABC system, periplasmatic
   L-alanyl-L-aspartate [periplasm] + ATP [cytoplasm] + H2O [cytoplasm] => ADP [cytoplasm] + L-alanyl-L-aspartate [cytoplasm] + H+ [cytoplasm] + phosphate [cytoplasm]

21. L-alanyl-L-glutamine diffusion extracellular to periplasm
   L-alanyl-L-glutamine [extracellular] <=> L-alanyl-L-glutamine [periplasm]

22. L-alanyl-L-glutamine transport via ABC system, periplasmatic
   L-alanyl-L-glutamine [periplasm] + ATP [cytoplasm] + H2O [cytoplasm] => ADP [cytoplasm] + L-alanyl-L-glutamine [cytoplasm] + H+ [cytoplasm] + phosphate [cytoplasm]

23. L-alanyl-L-glutamate diffusion extracellular to periplasm
   L-alanyl-L-glutamate [extracellular] <=> L-alanyl-L-glutamate [periplasm]

24. L-alanyl-L-glutamate transport via ABC system, periplasmatic
   L-alanyl-L-glutamate [periplasm] + ATP [cytoplasm] + H2O [cytoplasm] => ADP [cytoplasm] + L-alanyl-L-glutamate [cytoplasm] + H+ [cytoplasm] + phosphate [cytoplasm]

25. L-alanylglycine diffusion extracellular to periplasm
   L-alanylglycine [extracellular] <=> L-alanylglycine [periplasm]

26. L-alanylglycine transport via ABC system, periplasmatic
   L-alanylglycine [periplasm] + ATP [cytoplasm] + H2O [cytoplasm] => ADP [cytoplasm] + L-alanylglycine [cytoplasm] + H+ [cytoplasm] + phosphate [cytoplasm]

27. L-alanyl-L-histidine diffusion extracellular to periplasm
   L-alanyl-L-histidine [extracellular] <=> L-alanyl-L-histidine [periplasm]

28. L-alanyl-L-histidine transport via ABC system, periplasmatic
   L-alanyl-L-histidine [periplasm] + ATP [cytoplasm] + H2O [cytoplasm] => ADP [cytoplasm] + L-alanyl-L-histidine [cytoplasm] + H+ [cytoplasm] + phosphate [cytoplasm]

29. L-alanyl-L-leucine diffusion extracellular to periplasm
   L-alanyl-L-leucine [extracellular] <=> L-alanyl-L-leucine [periplasm]

30. L-alanyl-L-leucine transport via ABC system, periplasmatic
   L-alanyl-L-leucine [periplasm] + ATP [cytoplasm] + H2O [cytoplasm] => ADP [cytoplasm] + L-alanyl-L-leucine [cytoplasm] + H+ [cytoplasm] + phosphate [cytoplasm]

31. L-alanyl-L-threonine diffusion extracellular to periplasm
   L-alanyl-L-threonine [extracellular] <=> L-alanyl-L-threonine [periplasm]

32. L-alanyl-L-threonine transport via ABC system, periplasmatic
   L-alanyl-L-threonine [periplasm] + ATP [cytoplasm] + H2O [cytoplasm] => ADP [cytoplasm] + L-alanyl-L-threonine [cytoplasm] + H+ [cytoplasm] + phosphate [cytoplasm]

33. L-alanine diffusion extracellular to periplasm
   L-alanine [extracellular] <=> L-alanine [periplasm]

34. L-Alanine Reversible Transport via Proton Symport, periplasmatic
   L-alanine [periplasm] + H+ [periplasm] <=> L-alanine [cytoplasm] + H+ [cytoplasm]

35. 7-Amino Nitrozepam diffusion extracellular to periplasm
   7-Amino Nitrozepam [extracellular] <=> 7-Amino Nitrozepam [periplasm]

36. 7-Amino Nitrozepam transport, reversible, hypothetical reaction, periplasmatic
   7-Amino Nitrozepam [periplasm] <=> 7-Amino Nitrozepam [cytoplasm]

37. Arbutin diffusion extracellular to periplasm
   Arbutin [extracellular] <=> Arbutin [periplasm]

38. arbutin transport via PEP:Pyr PTS, periplasmatic
   Arbutin [periplasm] + Phosphoenolpyruvate [cytoplasm] => Arbutin 6-phosphate [cytoplasm] + Pyruvate [cytoplasm]

39. L-arginine diffusion extracellular to periplasm
   L-arginine [extracellular] <=> L-arginine [periplasm]

40. L-aspartate diffusion extracellular to periplasm
   L-aspartate [extracellular] <=> L-aspartate [periplasm]

41. L-aspartate transport via ABC system, periplasmatic, EC 3.6.3.21
   L-aspartate [periplasm] + ATP [cytoplasm] + H2O [cytoplasm] => ADP [cytoplasm] + L-aspartate [cytoplasm] + H+ [cytoplasm] + phosphate [cytoplasm]

42. (R)-3-hydroxybutyrate diffusion extracellular to periplasm
   (R)-3-hydroxybutyrate [extracellular] <=> (R)-3-hydroxybutyrate [periplasm]

43. Transport of (R)-3-hydroxybutanoate [extraorganism-cytosol](passive), periplasmatic
   (R)-3-hydroxybutyrate [periplasm] <=> (R)-3-hydroxybutyrate [cytoplasm]

44. Biotin diffusion extracellular to periplasm
   Biotin [extracellular] <=> Biotin [periplasm]

45. Biotin uptake via permease (reversible), periplasmatic
   Biotin [periplasm] <=> Biotin [cytoplasm]

46. butanesulfonate diffusion extracellular to periplasm
   butanesulfonate [extracellular] <=> butanesulfonate [periplasm]

47. butanesulfonate transport via ABC system, periplasmatic
   ATP [cytoplasm] + butanesulfonate [periplasm] + H2O [cytoplasm] => ADP [cytoplasm] + butanesulfonate [cytoplasm] + H+ [cytoplasm] + phosphate [cytoplasm]

48. butyrate diffusion extracellular to periplasm
   Butyrate [extracellular] <=> Butyrate [periplasm]

49. Butyrate transport via proton symport, periplasmatic
   Butyrate [periplasm] + H+ [periplasm] => Butyrate [cytoplasm] + H+ [cytoplasm]

50. Benzamide transport via proton symport, periplasm
   Benzamide [periplasm] + H+ [periplasm] <=> Benzamide [cytoplasm] + H+ [cytoplasm]

51. beta-glucuronidase reaction product export Benzoate, periplasmatic
   benzoate [cytoplasm] => benzoate [periplasm]

52. benzoate diffusion extracellular to periplasm
   benzoate [extracellular] <=> benzoate [periplasm]

53. calcium(2+) diffusion extracellular to periplasm, EC 3.6.3.8
   calcium(2+) [extracellular] <=> calcium(2+) [periplasm]

54. Calcium transport via proton antiport, irreversible, periplasmatic
   calcium(2+) [periplasm] + H+ [cytoplasm] => calcium(2+) [cytoplasm] + H+ [periplasm]

55. Cob(I)alamin diffusion extracellular to periplasm
   Cob(I)alamin [extracellular] <=> Cob(I)alamin [periplasm]

56. Cob(1)alamin transport via ABC system, periplasmatic, EC 3.6.3.33
   ATP [cytoplasm] + Cob(I)alamin [periplasm] + H2O [cytoplasm] => ADP [cytoplasm] + Cob(I)alamin [cytoplasm] + H+ [cytoplasm] + phosphate [cytoplasm]

57. Cob(II)alamin diffusion extracellular to periplasm
   Cob(II)alamin [extracellular] <=> Cob(II)alamin [periplasm]

58. Cob(II)alamin transport via ABC system, periplasmatic
   ATP [cytoplasm] + Cob(II)alamin [periplasm] + H2O [cytoplasm] => ADP [cytoplasm] + Cob(II)alamin [cytoplasm] + H+ [cytoplasm] + phosphate [cytoplasm]

59. cadmium transport out via ABC system, periplasmatic
   ATP [cytoplasm] + Cadmium [cytoplasm] + H2O [cytoplasm] => ADP [cytoplasm] + Cadmium [periplasm] + H+ [cytoplasm] + phosphate [cytoplasm]

60. cadmium transport out via antiport, reversible, periplasmatic
   Cadmium [cytoplasm] + H+ [periplasm] + potassium [periplasm] <=> Cadmium [periplasm] + H+ [cytoplasm] + potassium [cytoplasm]

61. Cadmium diffusion extracellular to periplasm
   Cadmium [extracellular] <=> Cadmium [periplasm]

62. potassium transport via uniport reversible (facilitated diffusion), periplasmatic
   potassium [periplasm] <=> potassium [cytoplasm]

63. potassium proton antiporter irreversible, periplasmatic
   H+ [periplasm] + potassium [cytoplasm] => H+ [cytoplasm] + potassium [periplasm]

64. potassium diffusion extracellular to periplasm
   potassium [extracellular] <=> potassium [periplasm]

65. ZN2t4, periplasmatic
   H+ [periplasm] + potassium [periplasm] + Zinc [cytoplasm] <=> H+ [cytoplasm] + potassium [cytoplasm] + Zinc [periplasm]

66. Zinc diffusion extracellular to periplasm
   Zinc [extracellular] <=> Zinc [periplasm]

67. zinc transport via ABC system, periplasmatic, EC 3.6.3.5
   ATP [cytoplasm] + H2O [cytoplasm] + Zinc [periplasm] => ADP [cytoplasm] + H+ [cytoplasm] + phosphate [cytoplasm] + Zinc [cytoplasm]

68. L-cysteinylglycine diffusion extracellular to periplasm
   L-cysteinylglycine [extracellular] <=> L-cysteinylglycine [periplasm]

69. L-cysteinylglycine transport via ABC system, periplasmatic
   ATP [cytoplasm] + L-cysteinylglycine [periplasm] + H2O [cytoplasm] => ADP [cytoplasm] + L-cysteinylglycine [cytoplasm] + H+ [cytoplasm] + phosphate [cytoplasm]

70. Chloramphenicol diffusion extracellular to periplasm
   Chloramphenicol [extracellular] <=> Chloramphenicol [periplasm]

71. Chloramphenicol transport, reversible, hypothetical reaction, periplasmatic
   Chloramphenicol [periplasm] <=> Chloramphenicol [cytoplasm]

72. Choline diffusion extracellular to periplasm
   Choline [extracellular] <=> Choline [periplasm]

73. choline transport via proton symport, reversible, periplasmatic
   Choline [periplasm] + H+ [periplasm] <=> Choline [cytoplasm] + H+ [cytoplasm]

74. Citrate diffusion extracellular to periplasm
   Citrate [extracellular] <=> Citrate [periplasm]

75. citrate transport in via proton symport, periplasmatic
   Citrate [periplasm] + H+ [periplasm] => Citrate [cytoplasm] + H+ [cytoplasm]

76. iron (III) dicitrate transport via ABC system, periplasmatic
   ATP [cytoplasm] + 2 Citrate [periplasm] + Fe3+ [periplasm] + H2O [cytoplasm] => ADP [cytoplasm] + 2 Citrate [cytoplasm] + Fe3+ [cytoplasm] + H+ [cytoplasm] + phosphate [cytoplasm]

77. Chloride diffusion extracellular to periplasm
   Chloride [extracellular] <=> Chloride [periplasm]

78. Major Facilitator(MFS) TCDB:2.A.1.14.6, periplasmatic
   Chloride [periplasm] <=> Chloride [cytoplasm]

79. carbon dioxide diffusion extracellular to periplasm
   CO2 [extracellular] <=> CO2 [periplasm]

80. CO2 Transporter via Diffusion, periplasmatic
   CO2 [periplasm] <=> CO2 [cytoplasm]

81. Co2+ diffusion extracellular to periplasm
   Co2+ [extracellular] <=> Co2+ [periplasm]

82. cobalt transport in/out via permease (no H+), periplasmatic
   Co2+ [cytoplasm] <=> Co2+ [periplasm]

83. cytosine diffusion extracellular to periplasm
   cytosine [extracellular] <=> cytosine [periplasm]

84. cytosine transport in via proton symport, periplasmatic
   cytosine [periplasm] + H+ [periplasm] => cytosine [cytoplasm] + H+ [cytoplasm]

85. Cu2+ diffusion extracellular to periplasm
   Cu2+ [extracellular] <=> Cu2+ [periplasm]

86. Copper transport via ABC system, periplasmatic
   ATP [cytoplasm] + Cu2+ [periplasm] + H2O [cytoplasm] => ADP [cytoplasm] + Cu2+ [cytoplasm] + H+ [cytoplasm] + phosphate [cytoplasm]

87. Copper export via ATPase, periplasmatic
   ATP [cytoplasm] + Cu2+ [cytoplasm] + H2O [cytoplasm] => ADP [cytoplasm] + Cu2+ [periplasm] + H+ [cytoplasm] + phosphate [cytoplasm]

88. Cyanate diffusion extracellular to periplasm
   Cyanate [extracellular] <=> Cyanate [periplasm]

89. Cyanate transport via proton symport, periplasmatic
   Cyanate [periplasm] + H+ [periplasm] => Cyanate [cytoplasm] + H+ [cytoplasm]

90. Clonazepam diffusion extracellular to periplasm
   Clonazepam [extracellular] <=> Clonazepam [periplasm]

91. Clonazepam transport, reversible, hypothetical reaction, periplasmatic
   Clonazepam [periplasm] <=> Clonazepam [cytoplasm]

92. 2-deoxy-D-ribose diffusion extracellular to periplasm
   2-deoxy-D-ribose [extracellular] <=> 2-deoxy-D-ribose [periplasm]

93. Deoxyribose transport via ABC system, periplasmatic
   ATP [cytoplasm] + 2-deoxy-D-ribose [periplasm] + H2O [cytoplasm] => ADP [cytoplasm] + 2-deoxy-D-ribose [cytoplasm] + H+ [cytoplasm] + phosphate [cytoplasm]

94. etha[c] diffusion extracellular to periplasm
   Ethanolamine [extracellular] <=> Ethanolamine [periplasm]

95. Ethanolamine transport in via proton symport, periplasmatic
   Ethanolamine [periplasm] + H+ [periplasm] => Ethanolamine [cytoplasm] + H+ [cytoplasm]

96. ethanesulfonate diffusion extracellular to periplasm
   ethanesulfonate [extracellular] <=> ethanesulfonate [periplasm]

97. ethanesulfonate transport via ABC system, periplasmatic
   ATP [cytoplasm] + ethanesulfonate [periplasm] + H2O [cytoplasm] => ADP [cytoplasm] + ethanesulfonate [cytoplasm] + H+ [cytoplasm] + phosphate [cytoplasm]

98. 5-Fluorocytosine diffusion extracellular to periplasm
   5-Fluorocytosine [extracellular] <=> 5-Fluorocytosine [periplasm]

99. 5-fluorocytosine transport via Faciliated Diffusion, periplasmatic
   5-Fluorocytosine [periplasm] <=> 5-Fluorocytosine [cytoplasm]

100. Fe2+ diffusion extracellular to periplasm
   Fe2+ [extracellular] <=> Fe2+ [periplasm]

101. iron (II) transport via ABC system, periplasmatic
   ATP [cytoplasm] + Fe2+ [periplasm] + H2O [cytoplasm] => ADP [cytoplasm] + Fe2+ [cytoplasm] + H+ [cytoplasm] + phosphate [cytoplasm]

102. Fe3+ diffusion extracellular to periplasm
   Fe3+ [extracellular] <=> Fe3+ [periplasm]

103. iron (III) transport via ABC system, periplasmatic, EC 3.6.3.30
   ATP [cytoplasm] + Fe3+ [periplasm] + H2O [cytoplasm] => ADP [cytoplasm] + Fe3+ [cytoplasm] + H+ [cytoplasm] + phosphate [cytoplasm]

104. D-Fructose diffusion extracellular to periplasm
   D-Fructose [extracellular] <=> D-Fructose [periplasm]

105. D-fructose transport via PEP:Pyr PTS, periplasmatic
   D-Fructose [periplasm] + Phosphoenolpyruvate [cytoplasm] => D-Fructose 1-phosphate [cytoplasm] + Pyruvate [cytoplasm]

106. Fumarate diffusion extracellular to periplasm
   Fumarate [extracellular] <=> Fumarate [periplasm]

107. fumarate reversible transport via symport, periplasmatic
   Fumarate [periplasm] + H+ [periplasm] <=> Fumarate [cytoplasm] + H+ [cytoplasm]

108. galactitol diffusion extracellular to periplasm
   galactitol [extracellular] <=> galactitol [periplasm]

109. Galactitol transport via PEP:Pyr PTS, periplasmatic
   galactitol [periplasm] + Phosphoenolpyruvate [cytoplasm] => Galactitol 1-phosphate [cytoplasm] + Pyruvate [cytoplasm]

110. D-Glucosamine diffusion extracellular to periplasm
   D-Glucosamine [extracellular] <=> D-Glucosamine [periplasm]

111. D-glucosamine transport via PEP:Pyr PTS, periplasmatic
   D-Glucosamine [periplasm] + Phosphoenolpyruvate [cytoplasm] => D-Glucosamine 6-phosphate [cytoplasm] + Pyruvate [cytoplasm]

112. glycolaldehyde diffusion extracellular to periplasm
   glycolaldehyde [extracellular] <=> glycolaldehyde [periplasm]

113. Glycoaldehydye reversible transport, periplasmatic
   glycolaldehyde [periplasm] <=> glycolaldehyde [cytoplasm]

114. D-gluconate diffusion extracellular to periplasm
   D-gluconate [extracellular] <=> D-gluconate [periplasm]

115. D-glucose diffusion extracellular to periplasm
   D-glucose [extracellular] <=> D-glucose [periplasm]

116. D-glucose transport via ABC system, periplasmatic, EC 3.6.3.17
   ATP [cytoplasm] + D-glucose [periplasm] + H2O [cytoplasm] => ADP [cytoplasm] + D-glucose [cytoplasm] + H+ [cytoplasm] + phosphate [cytoplasm]

117. D-glucose transport via PEP:Pyr PTS, periplasmatic
   D-glucose [periplasm] + Phosphoenolpyruvate [cytoplasm] => D-Glucose 6-phosphate [cytoplasm] + Pyruvate [cytoplasm]

118. L-glutamate diffusion extracellular to periplasm
   L-glutamate [extracellular] <=> L-glutamate [periplasm]

119. L-glutamate transport via ABC system, periplasmatic, EC 3.6.3.21
   ATP [cytoplasm] + L-glutamate [periplasm] + H2O [cytoplasm] => ADP [cytoplasm] + L-glutamate [cytoplasm] + H+ [cytoplasm] + phosphate [cytoplasm]

120. L-glutamate transport via proton symport, reversible, periplasmatic
   L-glutamate [periplasm] + H+ [periplasm] <=> L-glutamate [cytoplasm] + H+ [cytoplasm]

121. Major Facilitator (Mfs) Tcdb:2.A.18.6.3, periplasmatic
   L-glutamate [periplasm] + Sodium [periplasm] => L-glutamate [cytoplasm] + Sodium [cytoplasm]

122. Glycyl-L-asparagine diffusion extracellular to periplasm
   Glycyl-L-asparagine [extracellular] <=> Glycyl-L-asparagine [periplasm]

123. Glycyl-L-asparagine transport via ABC system, periplasmatic
   ATP [cytoplasm] + Glycyl-L-asparagine [periplasm] + H2O [cytoplasm] => ADP [cytoplasm] + Glycyl-L-asparagine [cytoplasm] + H+ [cytoplasm] + phosphate [cytoplasm]

124. Glycyl-L-aspartate diffusion extracellular to periplasm
   Glycyl-L-aspartate [extracellular] <=> Glycyl-L-aspartate [periplasm]

125. Glycyl-L-aspartate transport via ABC system, periplasmatic
   ATP [cytoplasm] + Glycyl-L-aspartate [periplasm] + H2O [cytoplasm] => ADP [cytoplasm] + Glycyl-L-aspartate [cytoplasm] + H+ [cytoplasm] + phosphate [cytoplasm]

126. Gly-Cys diffusion extracellular to periplasm
   Gly-Cys [extracellular] <=> Gly-Cys [periplasm]

127. Gly-Cys ABC transporter, periplasmatic
   ATP [cytoplasm] + Gly-Cys [periplasm] + H2O [cytoplasm] => ADP [cytoplasm] + Gly-Cys [cytoplasm] + H+ [cytoplasm] + phosphate [cytoplasm]

128. Glycerol diffusion extracellular to periplasm
   Glycerol [extracellular] <=> Glycerol [periplasm]

129. Glycerol Transport via Channel, periplasmatic
   Glycerol [cytoplasm] <=> Glycerol [periplasm]

130. Glycyl-L-glutamine diffusion extracellular to periplasm
   Glycyl-L-glutamine [extracellular] <=> Glycyl-L-glutamine [periplasm]

131. Glycyl-L-glutamine transport via ABC system, periplasmatic
   ATP [cytoplasm] + Glycyl-L-glutamine [periplasm] + H2O [cytoplasm] => ADP [cytoplasm] + Glycyl-L-glutamine [cytoplasm] + H+ [cytoplasm] + phosphate [cytoplasm]

132. Glycyl-L-glutamate diffusion extracellular to periplasm
   Glycyl-L-glutamate [extracellular] <=> Glycyl-L-glutamate [periplasm]

133. Glycyl-L-glutamate transport via ABC system, periplasmatic
   ATP [cytoplasm] + Glycyl-L-glutamate [periplasm] + H2O [cytoplasm] => ADP [cytoplasm] + Glycyl-L-glutamate [cytoplasm] + H+ [cytoplasm] + phosphate [cytoplasm]

134. Glycylleucine diffusion extracellular to periplasm
   Glycylleucine [extracellular] <=> Glycylleucine [periplasm]

135. Transport of Glycylleucine by the Apical Pept1 Amino Acid Transporters, periplasmatic
   Glycylleucine [periplasm] + H+ [periplasm] => Glycylleucine [cytoplasm] + H+ [cytoplasm]

136. Glycyl-L-methionine diffusion extracellular to periplasm
   Glycyl-L-methionine [extracellular] <=> Glycyl-L-methionine [periplasm]

137. Glycyl-L-methionine transport via ABC system, periplasmatic
   ATP [cytoplasm] + Glycyl-L-methionine [periplasm] + H2O [cytoplasm] => ADP [cytoplasm] + Glycyl-L-methionine [cytoplasm] + H+ [cytoplasm] + phosphate [cytoplasm]

138. Glycylphenylalanine diffusion extracellular to periplasm
   Glycylphenylalanine [extracellular] <=> Glycylphenylalanine [periplasm]

139. Glycyl-L-phenylalanine transport via ABC system, periplasmatic
   ATP [cytoplasm] + Glycylphenylalanine [periplasm] + H2O [cytoplasm] => ADP [cytoplasm] + Glycylphenylalanine [cytoplasm] + H+ [cytoplasm] + phosphate [cytoplasm]

140. Glycylproline diffusion extracellular to periplasm
   Glycylproline [extracellular] <=> Glycylproline [periplasm]

141. Glycyl-L-proline transport via ABC system, periplasmatic
   ATP [cytoplasm] + Glycylproline [periplasm] + H2O [cytoplasm] => ADP [cytoplasm] + Glycylproline [cytoplasm] + H+ [cytoplasm] + phosphate [cytoplasm]

142. Glycyl-L-tyrosine diffusion extracellular to periplasm
   Glycyl-L-tyrosine [extracellular] <=> Glycyl-L-tyrosine [periplasm]

143. Glycyl-L-tyrosine transport via ABC system, periplasmatic
   ATP [cytoplasm] + Glycyl-L-tyrosine [periplasm] + H2O [cytoplasm] => ADP [cytoplasm] + Glycyl-L-tyrosine [cytoplasm] + H+ [cytoplasm] + phosphate [cytoplasm]

144. Water diffusion extracellular to periplasm
   H2O [extracellular] <=> H2O [periplasm]

145. H2O Transport via Diffusion, periplasmatic
   H2O [periplasm] <=> H2O [cytoplasm]

146. Malonate diffusion extracellular to periplasm
   Malonate [extracellular] <=> Malonate [periplasm]

147. Transport of malonate [extraorganism-cytosol](secondary symport), periplasmatic
   Malonate [periplasm] + Sodium [periplasm] <=> Malonate [cytoplasm] + Sodium [cytoplasm]

148. Hexadecanoate (n-C16:0) diffusion extracellular to periplasm
   Hexadecanoate (n-C16:0) [extracellular] <=> Hexadecanoate (n-C16:0) [periplasm]

149. Hexadecanoate transport via proton symport, periplasmatic
   H+ [periplasm] + Hexadecanoate (n-C16:0) [periplasm] => H+ [cytoplasm] + Hexadecanoate (n-C16:0) [cytoplasm]

150. hexanesulfonate diffusion extracellular to periplasm
   hexanesulfonate [extracellular] <=> hexanesulfonate [periplasm]